R. opacus model A (LBLQMM/RhodococcusGSM): PHAs Metabolism
Organism: an organism or community that the file does not name
19 reactions and 3 genes.
The model file names no subsystems; reactions are grouped by the subsystem or pathway that their identifiers have in BiGG, VMH, KEGG or MetaCyc, so a group may be only a fragment of its pathway.

- 3-Oxodecanoyl-CoA + H+ + NADPH <=> NADP+ + (R)-Hydroxydecanoyl-CoA in the cytosol. 3R  3 Hydroxyacyl CoANADP oxidoreductase (EC 1.1.1.36), encoded by WP_005248746.1.
- (R)-Hydroxydecanoyl-CoA + Medium-chain length Polyhydroxyalkanoate growing. => CoA + C10:0-Medium-chain length Polyhydroxyalkanoate. in the cytosol. PHAPC100, encoded by WP_005237952.1.
- CoA + C10:0-Medium-chain length Polyhydroxyalkanoate. => (R)-Hydroxydecanoyl-CoA + Medium-chain length Polyhydroxyalkanoate growing. in the cytosol. DPHAPC100, encoded by WP_025431576.1.
- (R)-3-Hydroxydodecanoyl-CoA + Medium-chain length Polyhydroxyalkanoate growing. => CoA + C12:0-Medium-chain length Polyhydroxyalkanoate. in the cytosol. PHAPC120, encoded by WP_005237952.1.
- CoA + C12:0-Medium-chain length Polyhydroxyalkanoate. => (R)-3-Hydroxydodecanoyl-CoA + Medium-chain length Polyhydroxyalkanoate growing. in the cytosol. DPHAPC120, encoded by WP_025431576.1.
- 3-Oxododecanoyl-CoA + H+ + NADPH <=> NADP+ + (R)-3-Hydroxydodecanoyl-CoA in the cytosol. R  Hydroxyacyl CoANADP oxidoreductase, encoded by WP_005248746.1.
- (R)-Hydroxydodecanoyl-5-en-CoA + Medium-chain length Polyhydroxyalkanoate growing. => CoA + C12:1-Medium-chain length Polyhydroxyalkanoate. in the cytosol. PHAPC121, encoded by WP_005237952.1.
- CoA + C12:1-Medium-chain length Polyhydroxyalkanoate. => (R)-Hydroxydodecanoyl-5-en-CoA + Medium-chain length Polyhydroxyalkanoate growing. in the cytosol. DPHAPC121, encoded by WP_025431576.1.
- (R)-3-hydroxytetradecanoyl-coa + Medium-chain length Polyhydroxyalkanoate growing. => CoA + C14:0-Medium-chain length Polyhydroxyalkanoate. in the cytosol. PHAPC140, encoded by WP_005237952.1.
- CoA + C14:0-Medium-chain length Polyhydroxyalkanoate. => (R)-3-hydroxytetradecanoyl-coa + Medium-chain length Polyhydroxyalkanoate growing. in the cytosol. DPHAPC140, encoded by WP_025431576.1.
- 3-Oxotetradecanoyl-CoA + H+ + NADPH <=> NADP+ + (R)-3-hydroxytetradecanoyl-coa in the cytosol. 3R  3 Hydroxyacyl CoANADP oxidoreductase (EC 1.1.1.36), encoded by WP_005248746.1.
- (R)-3-hydroxy-cis-myristol-7-eoyl-CoA + Medium-chain length Polyhydroxyalkanoate growing. => CoA + C14:1-Medium-chain length Polyhydroxyalkanoate. in the cytosol. PHAPC141, encoded by WP_005237952.1.
- CoA + C14:1-Medium-chain length Polyhydroxyalkanoate. => (R)-3-hydroxy-cis-myristol-7-eoyl-CoA + Medium-chain length Polyhydroxyalkanoate growing. in the cytosol. DPHAPC141, encoded by WP_025431576.1.
- (R)-Hydroxyhexanoyl-CoA + Medium-chain length Polyhydroxyalkanoate growing. => CoA + C6:0-Medium-chain length Polyhydroxyalkanoate in the cytosol. PHAPC60, encoded by WP_005237952.1.
- CoA + C6:0-Medium-chain length Polyhydroxyalkanoate => (R)-Hydroxyhexanoyl-CoA + Medium-chain length Polyhydroxyalkanoate growing. in the cytosol. DPHAPC60, encoded by WP_025431576.1.
- 3-Oxohexanoyl-CoA + H+ + NADPH <=> NADP+ + (R)-Hydroxyhexanoyl-CoA in the cytosol. 3R  3 Hydroxyacyl CoANADP oxidoreductase (EC 1.1.1.36), encoded by WP_005248746.1.
- (R)-Hydroxyoctanoyl-CoA + Medium-chain length Polyhydroxyalkanoate growing. => CoA + C8:0-Medium-chain length Polyhydroxyalkanoate. in the cytosol. PHAPC80, encoded by WP_005237952.1.
- CoA + C8:0-Medium-chain length Polyhydroxyalkanoate. => (R)-Hydroxyoctanoyl-CoA + Medium-chain length Polyhydroxyalkanoate growing. in the cytosol. DPHAPC80, encoded by WP_025431576.1.
- 3-Oxooctanoyl-CoA + H+ + NADPH <=> NADP+ + (R)-Hydroxyoctanoyl-CoA in the cytosol. 3R  3 Hydroxyacyl CoANADP oxidoreductase (EC 1.1.1.36), encoded by WP_005248746.1.

Genes: WP_025431576.1, WP_005237952.1, WP_005248746.1